Isoquinoline alkaloid biosynthesis in Haemophilus influenzae (strain R2846 / 12)
Subsystem of Path2Models BMID000000142632, a genome-scale metabolic model of Haemophilus influenzae (strain R2846 / 12). It holds 2 reactions and 2 genes.
The model assigns no subsystems; reactions are grouped by the KEGG pathway of their KEGG reaction, so a group may be only a fragment of its pathway. Arrows are two-way because the pipeline did not curate directions.

reaction | equation | compartment | EC | gene rule | PMID
MNXR32524_i: L-tyrosine:2-oxoglutarate aminotransferase | 2-oxoglutarate + L-tyrosine zwitterion <-> 3-(4-hydroxyphenyl)pyruvate + L-glutamate | intracellular | 2.6.1.1, 2.6.1.5, 2.6.1.57, 2.6.1.9 | R2846_0109 or R2846_1176 | -
MNXR14134_i: L-Tyrosine:oxygen oxidoreductase (deaminating) | H(+) + H2O + dioxygen + L-tyrosine zwitterion <-> H(+) + NH4(+) + 3-(4-hydroxyphenyl)pyruvate + hydrogen peroxide | intracellular | 1.4.3.2 | R2846_0109 or R2846_1176 | -